AGORA 1.03 Oxalobacter formigenes HOxBLS: Exchange/demand reaction
Organism: Oxalobacter formigenes HOxBLS
83 reactions and 109 genes.

reaction | equation | compartment | EC | gene rule | PMID
DM_atp_c_: Demand for ATP, Cytosolic | ATP + Water => ADP + proton + hydrogenphosphate | cytosol | - | - | -
dreplication: DNA replication | => DNA replication | cytosol | - | (556268.6.peg.136 and 556268.6.peg.138 and 556268.6.peg.1536 and 556268.6.peg.1537 and 556268.6.peg.1588 and 556268.6.peg.1652 and 556268.6.peg.1745 and 556268.6.peg.187 and 556268.6.peg.1886 and 556268.6.peg.1961 and 556268.6.peg.1965 and 556268.6.peg.2014 and 556268.6.peg.217 and 556268.6.peg.2206 and 556268.6.peg.2207 and 556268.6.peg.2208 and 556268.6.peg.2466 and 556268.6.peg.2470 and 556268.6.peg.2651 and 556268.6.peg.701 and 556268.6.peg.740 and 556268.6.peg.876 and 556268.6.peg.884) or (556268.6.peg.136 and 556268.6.peg.138 and 556268.6.peg.1536 and 556268.6.peg.1537 and 556268.6.peg.1588 and 556268.6.peg.1652 and 556268.6.peg.1745 and 556268.6.peg.1886 and 556268.6.peg.1961 and 556268.6.peg.1965 and 556268.6.peg.2014 and 556268.6.peg.217 and 556268.6.peg.2207 and 556268.6.peg.2208 and 556268.6.peg.2466 and 556268.6.peg.2651 and 556268.6.peg.701 and 556268.6.peg.740 and 556268.6.peg.884) or (556268.6.peg.136 and 556268.6.peg.138 and 556268.6.peg.1536 and 556268.6.peg.1537 and 556268.6.peg.1588 and 556268.6.peg.1652 and 556268.6.peg.1745 and 556268.6.peg.1886 and 556268.6.peg.1965 and 556268.6.peg.2014 and 556268.6.peg.217 and 556268.6.peg.2207 and 556268.6.peg.2208 and 556268.6.peg.2466 and 556268.6.peg.2470 and 556268.6.peg.2651 and 556268.6.peg.701 and 556268.6.peg.740 and 556268.6.peg.884) or (556268.6.peg.136 and 556268.6.peg.138 and 556268.6.peg.1536 and 556268.6.peg.1537 and 556268.6.peg.1588 and 556268.6.peg.1652 and 556268.6.peg.187 and 556268.6.peg.1886 and 556268.6.peg.1961 and 556268.6.peg.1965 and 556268.6.peg.2014 and 556268.6.peg.217 and 556268.6.peg.2207 and 556268.6.peg.2208 and 556268.6.peg.2466 and 556268.6.peg.2651 and 556268.6.peg.701 and 556268.6.peg.740 and 556268.6.peg.884) or (556268.6.peg.136 and 556268.6.peg.138 and 556268.6.peg.1536 and 556268.6.peg.1537 and 556268.6.peg.1588 and 556268.6.peg.1652 and 556268.6.peg.187 and 556268.6.peg.1886 and 556268.6.peg.1965 and 556268.6.peg.2014 and 556268.6.peg.217 and 556268.6.peg.2207 and 556268.6.peg.2208 and 556268.6.peg.2466 and 556268.6.peg.2470 and 556268.6.peg.2651 and 556268.6.peg.701 and 556268.6.peg.740 and 556268.6.peg.884) or (556268.6.peg.136 and 556268.6.peg.138 and 556268.6.peg.1536 and 556268.6.peg.1537 and 556268.6.peg.1588 and 556268.6.peg.1652 and 556268.6.peg.1886 and 556268.6.peg.1965 and 556268.6.peg.2014 and 556268.6.peg.217 and 556268.6.peg.2207 and 556268.6.peg.2208 and 556268.6.peg.2466 and 556268.6.peg.2470 and 556268.6.peg.2651 and 556268.6.peg.701 and 556268.6.peg.740 and 556268.6.peg.876 and 556268.6.peg.884) or (556268.6.peg.136 and 556268.6.peg.138 and 556268.6.peg.1536 and 556268.6.peg.1537 and 556268.6.peg.1588 and 556268.6.peg.1652 and 556268.6.peg.1961 and 556268.6.peg.1965 and 556268.6.peg.2014 and 556268.6.peg.217 and 556268.6.peg.2206 and 556268.6.peg.2207 and 556268.6.peg.2208 and 556268.6.peg.2466 and 556268.6.peg.2651 and 556268.6.peg.701 and 556268.6.peg.740 and 556268.6.peg.876 and 556268.6.peg.884) or (556268.6.peg.136 and 556268.6.peg.138 and 556268.6.peg.1536 and 556268.6.peg.1537 and 556268.6.peg.1588 and 556268.6.peg.1652 and 556268.6.peg.1965 and 556268.6.peg.2014 and 556268.6.peg.217 and 556268.6.peg.2206 and 556268.6.peg.2207 and 556268.6.peg.2208 and 556268.6.peg.2466 and 556268.6.peg.2470 and 556268.6.peg.2651 and 556268.6.peg.701 and 556268.6.peg.740 and 556268.6.peg.876 and 556268.6.peg.884) | -
pbiosynthesis: Protein biosynthesis | => Protein biosynthesis | cytosol | - | (556268.6.peg.109 and 556268.6.peg.125 and 556268.6.peg.1551 and 556268.6.peg.1552 and 556268.6.peg.1579 and 556268.6.peg.1585 and 556268.6.peg.1634 and 556268.6.peg.1635 and 556268.6.peg.1636 and 556268.6.peg.1654 and 556268.6.peg.1793 and 556268.6.peg.1808 and 556268.6.peg.1843 and 556268.6.peg.1846 and 556268.6.peg.1903 and 556268.6.peg.1904 and 556268.6.peg.1909 and 556268.6.peg.1957 and 556268.6.peg.1982 and 556268.6.peg.2021 and 556268.6.peg.2205 and 556268.6.peg.2260 and 556268.6.peg.2324 and 556268.6.peg.2325 and 556268.6.peg.2327 and 556268.6.peg.2447 and 556268.6.peg.2468 and 556268.6.peg.2486 and 556268.6.peg.2487 and 556268.6.peg.2488 and 556268.6.peg.2491 and 556268.6.peg.2492 and 556268.6.peg.2494 and 556268.6.peg.2495 and 556268.6.peg.2496 and 556268.6.peg.2497 and 556268.6.peg.2498 and 556268.6.peg.2499 and 556268.6.peg.2500 and 556268.6.peg.2501 and 556268.6.peg.2502 and 556268.6.peg.2503 and 556268.6.peg.2504 and 556268.6.peg.2505 and 556268.6.peg.2506 and 556268.6.peg.2507 and 556268.6.peg.2508 and 556268.6.peg.2509 and 556268.6.peg.2510 and 556268.6.peg.2511 and 556268.6.peg.2512 and 556268.6.peg.2513 and 556268.6.peg.2514 and 556268.6.peg.2517 and 556268.6.peg.2518 and 556268.6.peg.2519 and 556268.6.peg.2520 and 556268.6.peg.2522 and 556268.6.peg.2607 and 556268.6.peg.2608 and 556268.6.peg.2616 and 556268.6.peg.2871 and 556268.6.peg.29 and 556268.6.peg.50 and 556268.6.peg.53 and 556268.6.peg.731 and 556268.6.peg.753 and 556268.6.peg.80 and 556268.6.peg.82 and 556268.6.peg.83 and 556268.6.peg.839 and 556268.6.peg.84 and 556268.6.peg.846 and 556268.6.peg.85 and 556268.6.peg.866) or (556268.6.peg.109 and 556268.6.peg.125 and 556268.6.peg.1551 and 556268.6.peg.1552 and 556268.6.peg.1579 and 556268.6.peg.1585 and 556268.6.peg.1634 and 556268.6.peg.1635 and 556268.6.peg.1636 and 556268.6.peg.1654 and 556268.6.peg.1793 and 556268.6.peg.1808 and 556268.6.peg.1843 and 556268.6.peg.1846 and 556268.6.peg.1903 and 556268.6.peg.1904 and 556268.6.peg.1909 and 556268.6.peg.1957 and 556268.6.peg.2021 and 556268.6.peg.2132 and 556268.6.peg.2205 and 556268.6.peg.2260 and 556268.6.peg.2324 and 556268.6.peg.2325 and 556268.6.peg.2327 and 556268.6.peg.2447 and 556268.6.peg.2468 and 556268.6.peg.2486 and 556268.6.peg.2487 and 556268.6.peg.2488 and 556268.6.peg.2491 and 556268.6.peg.2492 and 556268.6.peg.2494 and 556268.6.peg.2495 and 556268.6.peg.2496 and 556268.6.peg.2497 and 556268.6.peg.2498 and 556268.6.peg.2499 and 556268.6.peg.2500 and 556268.6.peg.2501 and 556268.6.peg.2502 and 556268.6.peg.2503 and 556268.6.peg.2504 and 556268.6.peg.2505 and 556268.6.peg.2506 and 556268.6.peg.2507 and 556268.6.peg.2508 and 556268.6.peg.2509 and 556268.6.peg.2510 and 556268.6.peg.2511 and 556268.6.peg.2512 and 556268.6.peg.2513 and 556268.6.peg.2514 and 556268.6.peg.2517 and 556268.6.peg.2518 and 556268.6.peg.2519 and 556268.6.peg.2520 and 556268.6.peg.2522 and 556268.6.peg.2607 and 556268.6.peg.2608 and 556268.6.peg.2616 and 556268.6.peg.2871 and 556268.6.peg.29 and 556268.6.peg.50 and 556268.6.peg.53 and 556268.6.peg.731 and 556268.6.peg.753 and 556268.6.peg.80 and 556268.6.peg.82 and 556268.6.peg.83 and 556268.6.peg.839 and 556268.6.peg.84 and 556268.6.peg.846 and 556268.6.peg.85 and 556268.6.peg.866) | -
rtranscription: RNA transcription | => RNA transcription | cytosol | - | 556268.6.peg.1533 and 556268.6.peg.1651 and 556268.6.peg.1670 and 556268.6.peg.1844 and 556268.6.peg.2204 and 556268.6.peg.2394 and 556268.6.peg.2489 and 556268.6.peg.2490 and 556268.6.peg.2521 and 556268.6.peg.2559 | -
Boundary reactions, cytosol, leaves the system: 4-Hydroxy-benzyl alcohol; S-Adenosyl-4-methylthio-2-oxobutanoate; Biotin; 5-Deoxyadenosine; KDO(2)-lipid IV(A) with laurate.
Boundary reactions, extracellular space, both ways: acetate; Adenosylcobalamin; L-alanine; L-alanyl-L-aspartate; L-alanyl-L-glutamine; L-alanyl-L-glutamate; L-alanylglycine; L-alanyl-L-histidine; L-alanyl-L-leucine; L-alanyl-L-threonine; L-argininium(1+); L-asparagine; L-aspartate(1-); Biotin; calcium(2+); Cob(I)alamin; Cob(II)alamin; Cadmium; L-cysteinylglycine; Chloride; carbon dioxide; Co2+; chromate; Cu2+; L-cysteine; Fe2+; Fe3+; Formate; glycolaldehyde; L-glutamine; L-glutamate(1-); Glycine; Glycyl-L-asparagine; Glycyl-L-aspartate; Gly-Cys; Glycyl-L-glutamine; Glycyl-L-glutamate; Glycylleucine; Glycyl-L-methionine; Glycylphenylalanine; Glycylproline; Glycyl-L-tyrosine; proton; Water; Hydrogen sulfide; Hg2+; L-histidine; Hypoxanthine; potassium; L-leucine; L-lysinium(1+); L-methionine; L-methionyl-L-alanine; magnesium; Mn2+; Sodium; Nicotinate; Ammonium; O2; oxalate(2-); Lead; L-phenylalanine; hydrogenphosphate; Diphosphate; L-proline; Pyridoxal; L-serine; sulfate; L-threonine; L-tyrosine; Urea; Zinc.
Boundary reactions, cytosol, both ways: Produced biomass; Sulfur.